Clostridium_difficile_BI1_SEED_model (emmamglass/reconstructor): Atrazine degradation
Organism: Clostridioides difficile BI1
4 reactions and 4 genes.
The model file names no subsystems; reactions are grouped by the subsystem or pathway that their identifiers have in BiGG, VMH, KEGG or MetaCyc, so a group may be only a fragment of its pathway.

- H2O + H+ + Cyromazine <=> NH3 + N-Cyclopropylammeline in the cytosol_0. rxn04779 (EC 3.5.4.-), encoded by fig|699034.5.peg.3493 or fig|699034.5.peg.1892.
- H2O + H+ + N-Cyclopropylammeline <=> NH3 + N-Cyclopropylammelide in the cytosol_0. rxn04780 (EC 3.5.4.-), encoded by fig|699034.5.peg.1892 or fig|699034.5.peg.3493.
- H2O + H+ + N-Cyclopropylammelide <=> Cyanuric acid + Cyclopropylamine in the cytosol_0. rxn04781 (EC 3.5.4.-), encoded by fig|699034.5.peg.1892 or fig|699034.5.peg.3493.
- H2O + Biuret <=> NH3 + Allophanate in the cytosol_0. biuret amidohydrolase (EC 3.5.1.84), encoded by fig|699034.5.peg.2588 or fig|699034.5.peg.1789.